SRR9206507.asm1 (Gibbons-Lab/2021_microbiome_course_data): Pyrimidine catabolism
Organism: an organism or community that the file does not name
3 reactions and 3 genes.
The model file names no subsystems; reactions are grouped by the subsystem or pathway that their identifiers have in BiGG, VMH, KEGG or MetaCyc, so a group may be only a fragment of its pathway.

1. Dihydropyrimidinase (dihydrothymine) (DHPM2), EC 3.5.2.2
   5,6-Dihydrothymine + H2O → 3-Ureidoisobutyrate + H+  (cytosol)
   Genes: k141_11_62

2. Dihydrouracil dehydrogenase (NADP) (DURAD), EC 1.3.1.2
   5,6-dihydrouracil + NADP+ ⇌ H+ + NADPH + Uracil  (cytosol)
   Genes: k141_70_6 or (k141_15_15 and k141_70_6)

3. Dihydrothymin dehydrogenase (NADP) (DURAD2), EC 1.3.1.2
   5,6-Dihydrothymine + NADP+ ⇌ H+ + NADPH + Thymine  (cytosol)
   Genes: k141_70_6 or (k141_15_15 and k141_70_6)